One subsystem of The Consensus Genome-Scale Metabolic Model of Yeast (hongzhonglu/digital_cell_course), a genome-scale metabolic model of Saccharomyces cerevisiae S288C: 40 reactions and 3 genes.

- diglyceride (1-16:0, 2-16:1) [endoplasmic reticulum membrane] <=> diglyceride (1-16:0, 2-16:1) [Golgi membrane]. diglyceride (1-16:0, 2-16:1) transport, ER membrane-Golgi membrane, no gene assigned.
- diglyceride (1-16:1, 2-16:1) [endoplasmic reticulum membrane] <=> diglyceride (1-16:1, 2-16:1) [Golgi membrane]. diglyceride (1-16:1, 2-16:1) transport, ER membrane-Golgi membrane, no gene assigned.
- diglyceride (1-18:0, 2-16:1) [endoplasmic reticulum membrane] <=> diglyceride (1-18:0, 2-16:1) [Golgi membrane]. diglyceride (1-18:0, 2-16:1) transport, ER membrane-Golgi membrane, no gene assigned.
- diglyceride (1-18:1, 2-16:1) [endoplasmic reticulum membrane] <=> diglyceride (1-18:1, 2-16:1) [Golgi membrane]. diglyceride (1-18:1, 2-16:1) transport, ER membrane-Golgi membrane, no gene assigned.
- diglyceride (1-16:0, 2-18:1) [endoplasmic reticulum membrane] <=> diglyceride (1-16:0, 2-18:1) [Golgi membrane]. diglyceride (1-16:0, 2-18:1) transport, ER membrane-Golgi membrane, no gene assigned.
- diglyceride (1-16:1, 2-18:1) [endoplasmic reticulum membrane] <=> diglyceride (1-16:1, 2-18:1) [Golgi membrane]. diglyceride (1-16:1, 2-18:1) transport, ER membrane-Golgi membrane, no gene assigned.
- diglyceride (1-18:0, 2-18:1) [endoplasmic reticulum membrane] <=> diglyceride (1-18:0, 2-18:1) [Golgi membrane]. diglyceride (1-18:0, 2-18:1) transport, ER membrane-Golgi membrane, no gene assigned.
- diglyceride (1-18:1, 2-18:1) [endoplasmic reticulum membrane] <=> diglyceride (1-18:1, 2-18:1) [Golgi membrane]. diglyceride (1-18:1, 2-18:1) transport, ER membrane-Golgi membrane, no gene assigned.
- phosphatidate (1-16:0, 2-16:1) [endoplasmic reticulum membrane] <=> phosphatidate (1-16:0, 2-16:1) [Golgi membrane]. phosphatidate (1-16:0, 2-16:1) transport, ER membrane-Golgi membrane, no gene assigned.
- phosphatidate (1-16:1, 2-16:1) [endoplasmic reticulum membrane] <=> phosphatidate (1-16:1, 2-16:1) [Golgi membrane]. phosphatidate (1-16:1, 2-16:1) transport, ER membrane-Golgi membrane, no gene assigned.
- phosphatidate (1-18:0, 2-16:1) [endoplasmic reticulum membrane] <=> phosphatidate (1-18:0, 2-16:1) [Golgi membrane]. phosphatidate (1-18:0, 2-16:1) transport, ER membrane-Golgi membrane, no gene assigned.
- phosphatidate (1-18:1, 2-16:1) [endoplasmic reticulum membrane] <=> phosphatidate (1-18:1, 2-16:1) [Golgi membrane]. phosphatidate (1-18:1, 2-16:1) transport, ER membrane-Golgi membrane, no gene assigned.
- phosphatidate (1-16:0, 2-18:1) [endoplasmic reticulum membrane] <=> phosphatidate (1-16:0, 2-18:1) [Golgi membrane]. phosphatidate (1-16:0, 2-18:1) transport, ER membrane-Golgi membrane, no gene assigned.
- phosphatidate (1-16:1, 2-18:1) [endoplasmic reticulum membrane] <=> phosphatidate (1-16:1, 2-18:1) [Golgi membrane]. phosphatidate (1-16:1, 2-18:1) transport, ER membrane-Golgi membrane, no gene assigned.
- phosphatidate (1-18:0, 2-18:1) [endoplasmic reticulum membrane] <=> phosphatidate (1-18:0, 2-18:1) [Golgi membrane]. phosphatidate (1-18:0, 2-18:1) transport, ER membrane-Golgi membrane, no gene assigned.
- phosphatidate (1-18:1, 2-18:1) [endoplasmic reticulum membrane] <=> phosphatidate (1-18:1, 2-18:1) [Golgi membrane]. phosphatidate (1-18:1, 2-18:1) transport, ER membrane-Golgi membrane, no gene assigned.
- 1-phosphatidyl-1D-myo-inositol (1-16:0, 2-16:1) [endoplasmic reticulum membrane] <=> 1-phosphatidyl-1D-myo-inositol (1-16:0, 2-16:1) [Golgi membrane]. 1-phosphatidyl-1D-myo-inositol (1-16:0, 2-16:1) transport, ER membrane-Golgi membrane, no gene assigned.
- 1-phosphatidyl-1D-myo-inositol (1-16:1, 2-16:1) [endoplasmic reticulum membrane] <=> 1-phosphatidyl-1D-myo-inositol (1-16:1, 2-16:1) [Golgi membrane]. 1-phosphatidyl-1D-myo-inositol (1-16:1, 2-16:1) transport, ER membrane-Golgi membrane, no gene assigned.
- 1-phosphatidyl-1D-myo-inositol (1-18:0, 2-16:1) [endoplasmic reticulum membrane] <=> 1-phosphatidyl-1D-myo-inositol (1-18:0, 2-16:1) [Golgi membrane]. 1-phosphatidyl-1D-myo-inositol (1-18:0, 2-16:1) transport, ER membrane-Golgi membrane, no gene assigned.
- 1-phosphatidyl-1D-myo-inositol (1-18:1, 2-16:1) [endoplasmic reticulum membrane] <=> 1-phosphatidyl-1D-myo-inositol (1-18:1, 2-16:1) [Golgi membrane]. 1-phosphatidyl-1D-myo-inositol (1-18:1, 2-16:1) transport, ER membrane-Golgi membrane, no gene assigned.
- 1-phosphatidyl-1D-myo-inositol (1-16:0, 2-18:1) [endoplasmic reticulum membrane] <=> 1-phosphatidyl-1D-myo-inositol (1-16:0, 2-18:1) [Golgi membrane]. 1-phosphatidyl-1D-myo-inositol (1-16:0, 2-18:1) transport, ER membrane-Golgi membrane, no gene assigned.
- 1-phosphatidyl-1D-myo-inositol (1-16:1, 2-18:1) [endoplasmic reticulum membrane] <=> 1-phosphatidyl-1D-myo-inositol (1-16:1, 2-18:1) [Golgi membrane]. 1-phosphatidyl-1D-myo-inositol (1-16:1, 2-18:1) transport, ER membrane-Golgi membrane, no gene assigned.
- 1-phosphatidyl-1D-myo-inositol (1-18:0, 2-18:1) [endoplasmic reticulum membrane] <=> 1-phosphatidyl-1D-myo-inositol (1-18:0, 2-18:1) [Golgi membrane]. 1-phosphatidyl-1D-myo-inositol (1-18:0, 2-18:1) transport, ER membrane-Golgi membrane, no gene assigned.
- 1-phosphatidyl-1D-myo-inositol (1-18:1, 2-18:1) [endoplasmic reticulum membrane] <=> 1-phosphatidyl-1D-myo-inositol (1-18:1, 2-18:1) [Golgi membrane]. 1-phosphatidyl-1D-myo-inositol (1-18:1, 2-18:1) transport, ER membrane-Golgi membrane, no gene assigned.
- phosphatidyl-L-serine (1-16:0, 2-16:1) [endoplasmic reticulum membrane] <=> phosphatidyl-L-serine (1-16:0, 2-16:1) [Golgi membrane]. phosphatidyl-L-serine (1-16:0, 2-16:1) transport, ER membrane-Golgi membrane, encoded by NEO1 or DNF3.
- phosphatidyl-L-serine (1-16:1, 2-16:1) [endoplasmic reticulum membrane] <=> phosphatidyl-L-serine (1-16:1, 2-16:1) [Golgi membrane]. phosphatidyl-L-serine (1-16:1, 2-16:1) transport, ER membrane-Golgi membrane, encoded by NEO1 or DNF3.
- phosphatidyl-L-serine (1-18:0, 2-16:1) [endoplasmic reticulum membrane] <=> phosphatidyl-L-serine (1-18:0, 2-16:1) [Golgi membrane]. phosphatidyl-L-serine (1-18:0, 2-16:1) transport, ER membrane-Golgi membrane, encoded by NEO1 or DNF3.
- phosphatidyl-L-serine (1-18:1, 2-16:1) [endoplasmic reticulum membrane] <=> phosphatidyl-L-serine (1-18:1, 2-16:1) [Golgi membrane]. phosphatidyl-L-serine (1-18:1, 2-16:1) transport, ER membrane-Golgi membrane, encoded by NEO1 or DNF3.
- phosphatidyl-L-serine (1-16:0, 2-18:1) [endoplasmic reticulum membrane] <=> phosphatidyl-L-serine (1-16:0, 2-18:1) [Golgi membrane]. phosphatidyl-L-serine (1-16:0, 2-18:1) transport, ER membrane-Golgi membrane, encoded by NEO1 or DNF3.
- phosphatidyl-L-serine (1-16:1, 2-18:1) [endoplasmic reticulum membrane] <=> phosphatidyl-L-serine (1-16:1, 2-18:1) [Golgi membrane]. phosphatidyl-L-serine (1-16:1, 2-18:1) transport, ER membrane-Golgi membrane, encoded by NEO1 or DNF3.
- phosphatidyl-L-serine (1-18:0, 2-18:1) [endoplasmic reticulum membrane] <=> phosphatidyl-L-serine (1-18:0, 2-18:1) [Golgi membrane]. phosphatidyl-L-serine (1-18:0, 2-18:1) transport, ER membrane-Golgi membrane, encoded by NEO1 or DNF3.
- phosphatidyl-L-serine (1-18:1, 2-18:1) [endoplasmic reticulum membrane] <=> phosphatidyl-L-serine (1-18:1, 2-18:1) [Golgi membrane]. phosphatidyl-L-serine (1-18:1, 2-18:1) transport, ER membrane-Golgi membrane, encoded by NEO1 or DNF3.
- phosphatidylethanolamine (1-16:0, 2-16:1) [Golgi membrane] <=> phosphatidylethanolamine (1-16:0, 2-16:1) [endoplasmic reticulum membrane]. phosphatidylethanolamine (1-16:0, 2-16:1) transport, Golgi membrane-ER membrane, encoded by DRS2.
- phosphatidylethanolamine (1-16:1, 2-16:1) [Golgi membrane] <=> phosphatidylethanolamine (1-16:1, 2-16:1) [endoplasmic reticulum membrane]. phosphatidylethanolamine (1-16:1, 2-16:1) transport, Golgi membrane-ER membrane, encoded by DRS2.
- phosphatidylethanolamine (1-18:0, 2-16:1) [Golgi membrane] <=> phosphatidylethanolamine (1-18:0, 2-16:1) [endoplasmic reticulum membrane]. phosphatidylethanolamine (1-18:0, 2-16:1) transport, Golgi membrane-ER membrane, encoded by DRS2.
- phosphatidylethanolamine (1-18:1, 2-16:1) [Golgi membrane] <=> phosphatidylethanolamine (1-18:1, 2-16:1) [endoplasmic reticulum membrane]. phosphatidylethanolamine (1-18:1, 2-16:1) transport, Golgi membrane-ER membrane, encoded by DRS2.
- phosphatidylethanolamine (1-16:0, 2-18:1) [Golgi membrane] <=> phosphatidylethanolamine (1-16:0, 2-18:1) [endoplasmic reticulum membrane]. phosphatidylethanolamine (1-16:0, 2-18:1) transport, Golgi membrane-ER membrane, encoded by DRS2.
- phosphatidylethanolamine (1-16:1, 2-18:1) [Golgi membrane] <=> phosphatidylethanolamine (1-16:1, 2-18:1) [endoplasmic reticulum membrane]. phosphatidylethanolamine (1-16:1, 2-18:1) transport, Golgi membrane-ER membrane, encoded by DRS2.
- phosphatidylethanolamine (1-18:0, 2-18:1) [Golgi membrane] <=> phosphatidylethanolamine (1-18:0, 2-18:1) [endoplasmic reticulum membrane]. phosphatidylethanolamine (1-18:0, 2-18:1) transport, Golgi membrane-ER membrane, encoded by DRS2.
- phosphatidylethanolamine (1-18:1, 2-18:1) [Golgi membrane] <=> phosphatidylethanolamine (1-18:1, 2-18:1) [endoplasmic reticulum membrane]. phosphatidylethanolamine (1-18:1, 2-18:1) transport, Golgi membrane-ER membrane, encoded by DRS2.

Genes: NEO1, DNF3, DRS2

Subsystem: Transport [erm, gm]